Fatty Acid Metabolism in an organism or community that the file does not name
Subsystem of SRR9219941.asm1 (Gibbons-Lab/2021_microbiome_course_data), a genome-scale metabolic model of an organism or community that the file does not name. It holds 141 reactions and 19 genes.
The model file names no subsystems; reactions are grouped by the subsystem or pathway that their identifiers have in BiGG, VMH, KEGG or MetaCyc, so a group may be only a fragment of its pathway.

1. 3R 3 Hydroxypentanoyl CoA reductase (3HPTNCOAR)
   3-Hydroxypentoyl-CoA + Nicotinamide adenine dinucleotide phosphate -> 3 Oxopentanoyl CoA + H+ + Nicotinamide adenine dinucleotide phosphate - reduced  (cytosol)
   Genes: k141_77_76

2. 3 Oxopentanoyl CoA thiolase (KAT33)
   3 Oxopentanoyl CoA + Coenzyme A -> Acetyl-CoA + Propanoyl-CoA  (cytosol)
   Genes: k141_77_75

3. Fatty acid synthase  n C80   lumped reaction (FAS80_L), EC 2.3.1.85
   Acetyl-CoA + 8 H+ + 3 Malonyl CoA + 6 Nicotinamide adenine dinucleotide phosphate - reduced -> 3 CO2 + 4 Coenzyme A + 2 H2O + 6 Nicotinamide adenine dinucleotide phosphate + Octanoate (n-C8:0)  (cytosol)
   Genes: k141_39_9 and k141_75_20

4. Fatty acid synthase  n C100 (FAS100), EC 2.3.1.85
   3 H+ + Malonyl CoA + 2 Nicotinamide adenine dinucleotide phosphate - reduced + Octanoate (n-C8:0) -> CO2 + Coenzyme A + Decanoate (n-C10:0) + H2O + 2 Nicotinamide adenine dinucleotide phosphate  (cytosol)
   Genes: k141_39_9 and k141_75_20

5. Fatty acid synthase  n C120 (FAS120), EC 2.3.1.85
   Decanoate (n-C10:0) + 3 H+ + Malonyl CoA + 2 Nicotinamide adenine dinucleotide phosphate - reduced -> CO2 + Coenzyme A + Dodecanoate (n-C12:0) + H2O + 2 Nicotinamide adenine dinucleotide phosphate  (cytosol)
   Genes: k141_39_9 and k141_75_20

6. Fatty acid synthase  n C140 (FAS140), EC 2.3.1.85
   Dodecanoate (n-C12:0) + 3 H+ + Malonyl CoA + 2 Nicotinamide adenine dinucleotide phosphate - reduced -> CO2 + Coenzyme A + H2O + 2 Nicotinamide adenine dinucleotide phosphate + Tetradecanoate (n-C14:0)  (cytosol)
   Genes: k141_62_50 or (k141_39_9 and k141_75_20)

7. Fatty acid oxidation (tetradecanoate) (FAO1)
   ATP + 7 Coenzyme A + 6 Flavin adenine dinucleotide oxidized + 6 H2O + 6 Nicotinamide adenine dinucleotide + Tetradecanoate (n-C14:0) -> 7 Acetyl-CoA + AMP + 6 Flavin adenine dinucleotide reduced + 6 H+ + 6 Nicotinamide adenine dinucleotide - reduced + Diphosphate  (cytosol)
   Genes: k141_185_36 and k141_199_26 and k141_199_28

8. Fatty acid synthase  n C160 (FAS160), EC 2.3.1.85
   3 H+ + Malonyl CoA + 2 Nicotinamide adenine dinucleotide phosphate - reduced + Tetradecanoate (n-C14:0) -> CO2 + Coenzyme A + H2O + Hexadecanoate (n-C16:0) + 2 Nicotinamide adenine dinucleotide phosphate  (cytosol)
   Genes: k141_39_9 and k141_75_20

9. Fatty acid oxidation (n-C16:0) (FAO2)
   ATP + 8 Coenzyme A + 7 Flavin adenine dinucleotide oxidized + 7 H2O + Hexadecanoate (n-C16:0) + 7 Nicotinamide adenine dinucleotide -> 8 Acetyl-CoA + AMP + 7 Flavin adenine dinucleotide reduced + 7 H+ + 7 Nicotinamide adenine dinucleotide - reduced + Diphosphate  (cytosol)
   Genes: k141_185_36 and k141_199_26 and k141_199_28

10. Fatty acid synthase  n C180 (FAS180), EC 2.3.1.85
   3 H+ + Hexadecanoate (n-C16:0) + Malonyl CoA + 2 Nicotinamide adenine dinucleotide phosphate - reduced -> CO2 + Coenzyme A + H2O + 2 Nicotinamide adenine dinucleotide phosphate + Octadecanoate (n-C18:0)  (cytosol)
   Genes: k141_39_9 and k141_75_20

11. Fatty acid oxidation (octadecanoate) (FAO3)
   ATP + 9 Coenzyme A + 8 Flavin adenine dinucleotide oxidized + 8 H2O + 8 Nicotinamide adenine dinucleotide + Octadecanoate (n-C18:0) -> 9 Acetyl-CoA + AMP + 8 Flavin adenine dinucleotide reduced + 8 H+ + 8 Nicotinamide adenine dinucleotide - reduced + Diphosphate  (cytosol)
   Genes: k141_185_36 and k141_199_26 and k141_199_28

12. Fatty acid synthase  n C181 (FAS181)
   4 H+ + Hexadecanoate (n-C16:0) + Malonyl CoA + 3 Nicotinamide adenine dinucleotide phosphate - reduced + O2 -> CO2 + Coenzyme A + 3 H2O + 3 Nicotinamide adenine dinucleotide phosphate + Octadecenoate (n-C18:1)  (cytosol)
   Genes: k141_39_9 and k141_75_20

13. FAO10
   ATP + 9 Coenzyme A + 7 Flavin adenine dinucleotide oxidized + 8 H2O + 8 Nicotinamide adenine dinucleotide + Octadecenoate (n-C18:1) -> 9 Acetyl-CoA + AMP + 7 Flavin adenine dinucleotide reduced + 8 H+ + 8 Nicotinamide adenine dinucleotide - reduced + Diphosphate  (cytosol)
   Genes: k141_185_36 and k141_199_26 and k141_199_28

14. Fatty acid synthase  n C161 (FAS161)
   4 H+ + Malonyl CoA + 3 Nicotinamide adenine dinucleotide phosphate - reduced + O2 + Tetradecanoate (n-C14:0) -> CO2 + Coenzyme A + 3 H2O + Hexadecenoate (n-C16:1) + 3 Nicotinamide adenine dinucleotide phosphate  (cytosol)
   Genes: k141_39_9 and k141_75_20

15. FAO11
   ATP + 8 Coenzyme A + 6 Flavin adenine dinucleotide oxidized + 7 H2O + Hexadecenoate (n-C16:1) + 7 Nicotinamide adenine dinucleotide -> 8 Acetyl-CoA + AMP + 6 Flavin adenine dinucleotide reduced + 7 H+ + 7 Nicotinamide adenine dinucleotide - reduced + Diphosphate  (cytosol)
   Genes: k141_185_36 and k141_199_26 and k141_199_28

16. Long-Chain-Fatty-Acid Coenzyme A Ligase (HMR_0188)
   ATP + Coenzyme A + Dodecanoate (n-C12:0) -> AMP + Dodecanoyl-CoA (n-C12:0CoA) + Diphosphate  (cytosol)
   Genes: k141_185_20 or k141_265_9 or k141_45_25 or k141_75_17

17. Acyl CoA dehydrogenase  acyl CoA dehydrogenase  oleicyl CoA   C181d9 (ACOAD26f)
   Flavin adenine dinucleotide oxidized + Octadecenoyl-CoA (n-C18:1CoA) <-> Flavin adenine dinucleotide reduced + Trans cis octadeca 2 9 dienoyl CoA  (cytosol)
   Genes: k141_232_37

18. 3 hydroxyacyl CoA dehydratase  3 hydroxy  9Z  octadecenyl CoA (ECOAH29)
   S 3 hydroxy 9Z octadecenyl CoA <-> H2O + Trans cis octadeca 2 9 dienoyl CoA  (cytosol)
   Genes: k141_199_24 or k141_77_76

19. 3 hydroxyacyl CoA dehydratase  3 hydroxy  11Z  octadecenyl CoA (ECOAH25)
   3 hydroxy 11Z octadecenyl CoA <-> H2O + Trans cis octadeca 2 11 dienoyl CoA  (cytosol)
   Genes: k141_199_24 or k141_77_76

20. Acyl CoA dehydrogenase  vaccenyl CoA (ACOAD22f)
   Flavin adenine dinucleotide oxidized + Vaccenyl coenzyme A <-> Flavin adenine dinucleotide reduced + Trans cis octadeca 2 11 dienoyl CoA  (cytosol)
   Genes: k141_232_37

21. 3 hydroxyacyl CoA dehydratase  3 hydroxy  9Z  hexadecenyl CoA (ECOAH26)
   S 3 hydroxy 9Z hexadecenyl CoA <-> H2O + (E)-hexadec-2-enoyl-CoA  (cytosol)
   Genes: k141_199_24 or k141_77_76

22. Acyl CoA dehydrogenase  cis hexadec 9 enoyl CoA (ACOAD23f)
   Flavin adenine dinucleotide oxidized + Hexadecenoyl-CoA (n-C16:1CoA) <-> Flavin adenine dinucleotide reduced + (E)-hexadec-2-enoyl-CoA  (cytosol)
   Genes: k141_232_37

23. 3 hydroxyacyl CoA dehydratase  3 hydroxy  7Z  tetradecenyl CoA (ECOAH27)
   S 3 hydroxy 7Z tetradecenyl CoA <-> H2O + Trans cis tetradeca 2 7 dienoyl CoA  (cytosol)
   Genes: k141_199_24 or k141_77_76

24. Acyl CoA dehydrogenase  cis tetradec 7 enoyl CoA (ACOAD24f)
   Flavin adenine dinucleotide oxidized + Tetradecenoyl-CoA (n-C14:1CoA) <-> Flavin adenine dinucleotide reduced + Trans cis tetradeca 2 7 dienoyl CoA  (cytosol)
   Genes: k141_232_37

25. 3 hydroxyacyl CoA dehydratase  3 hydroxy  5Z  dodedecenyl CoA (ECOAH28)
   S 3 hydroxy 5Z dodedecenyl CoA <-> Trans cis dodedeca 2 5 dienoyl CoA + H2O  (cytosol)
   Genes: k141_199_24 or k141_77_76

26. Acyl CoA dehydrogenase  cis dodedec 5 enoyl CoA  C121d5 (ACOAD25f)
   Cis dodedec 5 enoyl CoA + Flavin adenine dinucleotide oxidized + H+ <-> Trans cis dodedeca 2 5 dienoyl CoA + Flavin adenine dinucleotide reduced  (cytosol)
   Genes: k141_232_37

27. 3 hydroxyacyl CoA dehydratase  3 hydroxy  7Z  hexadecenyl CoA (ECOAH30)
   S 3 hydroxy 7Z hexadecenyl CoA <-> H2O + Trans cis hexadeca 2 7 dienoyl CoA  (cytosol)
   Genes: k141_199_24 or k141_77_76

28. Acyl CoA dehydrogenase  cis hexadec 7 enoyl CoA (ACOAD27f)
   Flavin adenine dinucleotide oxidized + Cis hexadec 7 enoyl CoA <-> Flavin adenine dinucleotide reduced + Trans cis hexadeca 2 7 dienoyl CoA  (cytosol)
   Genes: k141_232_37

29. 3 hydroxyacyl CoA dehydratase  3 hydroxy  5Z  tetradecenyl CoA (ECOAH31)
   3-hydroxy-(5Z)-dodecenoyl-CoA <-> H2O + Trans cis tetradeca 2 5 dienoyl CoA  (cytosol)
   Genes: k141_199_24 or k141_77_76

30. Acyl CoA dehydrogenase  cis tetradec 5 enoyl CoA (ACOAD28f)
   Flavin adenine dinucleotide oxidized + Cis tetradec 5 enoyl CoATetradecenoyl CoA n C141d5CoA <-> Flavin adenine dinucleotide reduced + Trans cis tetradeca 2 5 dienoyl CoA  (cytosol)
   Genes: k141_232_37

31. 3 hydroxyacyl CoA dehydratase  3 hydroxy  6Z  octadecenyl CoA (ECOAH32)
   S 3 hydroxy 6Z octadecenyl CoA <-> H2O + Trans cis octadeca 2 6 dienoyl CoA  (cytosol)
   Genes: k141_199_24 or k141_77_76

32. Acyl CoA dehydrogenase  petroselenyl CoA (ACOAD29f)
   Flavin adenine dinucleotide oxidized + Petroselenic coenzyme A + 2 H+ <-> Flavin adenine dinucleotide reduced + Trans cis octadeca 2 6 dienoyl CoA  (cytosol)
   Genes: k141_232_37

33. 3 hydroxyacyl CoA dehydratase  3 hydroxy  4Z  hexadecenyl CoA (ECOAH33)
   S 3 hydroxy 4Z hexadecenyl CoA <-> H2O + Trans cis hexadeca 2 4 dienoyl CoA  (cytosol)
   Genes: k141_199_24 or k141_77_76

34. Acyl CoA dehydrogenase  cis hexadec 4 enoyl CoA (ACOAD30f)
   Flavin adenine dinucleotide oxidized + Cis hexadec 4 enoyl CoA + H+ <-> Flavin adenine dinucleotide reduced + Trans cis hexadeca 2 4 dienoyl CoA  (cytosol)
   Genes: k141_232_37

35. 3 hydroxyacyl CoA dehydratase  3 hydroxy  9Z 12Z  octadec dienyl CoA (ECOAH34)
   S 3 hydroxy 9Z 12Z octadecedienyl CoA <-> H2O + Trans cis cis octadeca 2 9 12 trienoyl CoA  (cytosol)
   Genes: k141_199_24 or k141_77_76

36. Acyl CoA dehydrogenase  linoleic coenzyme A (ACOAD31f)
   Flavin adenine dinucleotide oxidized + Linoleic coenzyme A <-> Flavin adenine dinucleotide reduced + Trans cis cis octadeca 2 9 12 trienoyl CoA + 2 H+  (cytosol)
   Genes: k141_232_37

37. 3 hydroxyacyl CoA dehydratase  3 hydroxy  7Z 10Z  hexadec dienyl CoA (ECOAH35)
   3-hydroxy-(7Z,10Z)-hexadecadienoyl-CoA <-> H2O + Trans cis cis hexadeca 2 7 10 trienoyl CoA  (cytosol)
   Genes: k141_199_24 or k141_77_76

38. Acyl CoA dehydrogenase  cis cis hexadec 7 10 dienoyl CoA (ACOAD32f)
   Flavin adenine dinucleotide oxidized + Cis cis hexadec 7 10 dienoyl CoA <-> Flavin adenine dinucleotide reduced + Trans cis cis hexadeca 2 7 10 trienoyl CoA  (cytosol)
   Genes: k141_232_37

39. 3 hydroxyacyl CoA dehydratase  3 hydroxy  5Z 8Z  tetradec dienyl CoA (ECOAH36)
   S 3 hydroxy 5Z 8Z tetradecedienyl CoA <-> H2O + Trans cis cis tetradec 2 5 8 trienoyl CoA  (cytosol)
   Genes: k141_199_24 or k141_77_76

40. Acyl CoA dehydrogenase  cis cis tetradec 5 8 dienoyl CoA (ACOAD33f)
   Flavin adenine dinucleotide oxidized + Cis cis tetradec 5 8 dienoyl CoA <-> Flavin adenine dinucleotide reduced + Trans cis cis tetradec 2 5 8 trienoyl CoA  (cytosol)
   Genes: k141_232_37

41. 3 hydroxyacyl CoA dehydratase  3 hydroxy  6Z  dodedecenyl CoA (ECOAH37)
   S 3 hydroxy 6Z dodedecenyl CoA <-> Trans cis dodedec 2 6 dienoyl CoA + H2O  (cytosol)
   Genes: k141_199_24 or k141_77_76

42. 3 hydroxyacyl CoA dehydratase  3 hydroxy  4Z  decenyl CoA (ECOAH38)
   3 Hydroxy 4Z decenoyl CoA <-> 2 trans 4 cis decadienoyl CoA + H2O  (cytosol)
   Genes: k141_199_24 or k141_77_76

43. 2 4 dienoyl CoA reductase (24DECOAR)
   2 trans 4 cis decadienoyl CoA + H+ + Nicotinamide adenine dinucleotide phosphate - reduced -> Trans-Dec-2-enoyl-CoA + Nicotinamide adenine dinucleotide phosphate  (cytosol)
   Genes: k141_105_14

44. Acyl CoA dehydrogenase  4 cis decenoyl CoA (ACOAD34f)
   4 cis decenoyl CoA + Flavin adenine dinucleotide oxidized + 2 H+ <-> 2 trans 4 cis decadienoyl CoA + Flavin adenine dinucleotide reduced  (cytosol)
   Genes: k141_232_37

45. Fatty acid  CoA ligase  tetradecenoate (FACOAL141), EC 6.2.1.3
   ATP + Coenzyme A + Tetradecenoate (n-C14:1) -> AMP + Diphosphate + Tetradecenoyl-CoA (n-C14:1CoA)  (cytosol)
   Genes: k141_185_20 or k141_265_9 or k141_45_25 or k141_75_17

46. Fatty acid CoA ligase  octadecenoate transport via vectoral Co A coupling (FACOAL181d11tpp)
   ATP [cytosol] + Coenzyme A [cytosol] + H+ [periplasm] + Vaccenic acid [periplasm] -> AMP [cytosol] + H+ [cytosol] + Diphosphate [cytosol] + Vaccenyl coenzyme A [cytosol]
   Genes: k141_202_96 or k141_265_9

47. Palmitoyl Coenzyme A Hydrolase (HMR_0260)
   H2O + Vaccenyl coenzyme A -> Coenzyme A + H+ + Vaccenic acid  (cytosol)
   Genes: k141_89_45

48. Fatty acid CoA ligase  petroselenic acid transport via vectoral Co A coupling (FACOAL181d6t2pp)
   ATP [cytosol] + Coenzyme A [cytosol] + H+ [periplasm] + Petroselaidic acid [periplasm] -> AMP [cytosol] + H+ [cytosol] + Diphosphate [cytosol] + Petroselenic coenzyme A [cytosol]
   Genes: k141_202_96 or k141_265_9

49. Fatty acid CoA ligase  linoleic acid transport via vectoral Co A coupling (FACOAL182t2pp)
   ATP [cytosol] + Coenzyme A [cytosol] + H+ [periplasm] + Linoleic acid (all cis C18:2) n-6 [periplasm] -> AMP [cytosol] + H+ [cytosol] + Linoleic coenzyme A [cytosol] + Diphosphate [cytosol]
   Genes: k141_202_96 or k141_265_9

50. Linoleoyl-CoA hydrolase (18:2(9Z,12Z)) (FACOAE1829Z12Z), EC 3.1.2.2
   H2O + Linoleic coenzyme A -> Coenzyme A + H+ + Linoleic acid (all cis C18:2) n-6  (cytosol)
   Genes: k141_89_45

51. Fatty acid  CoA ligase  hexanoate (FACOAL60i)
   ATP + Coenzyme A + Hexanoate (n-C6:0) -> AMP + Hexanoyl-CoA (n-C6:0CoA) + Diphosphate  (cytosol)
   Genes: k141_265_9

52. Fatty acid  CoA ligase  heptanoate transport via vectoral Co A coupling (FACOAL70t2pp)
   ATP [cytosol] + Coenzyme A [cytosol] + H+ [periplasm] + Heptanoate [periplasm] -> AMP [cytosol] + H+ [cytosol] + Heptanoyl-COA [cytosol] + Diphosphate [cytosol]
   Genes: k141_202_96 or k141_265_9

53. Acyl CoA dehydrogenase  heptanoyl CoA (ACOAD10f)
   Flavin adenine dinucleotide oxidized + Heptanoyl-COA + 2 H+ <-> Flavin adenine dinucleotide reduced + Hep 2 enoyl CoA  (cytosol)
   Genes: k141_232_37

54. 3 hydroxyacyl CoA dehydratase  3 hydroxyheptanoyl CoA (ECOAH14)
   H2O + Hep 2 enoyl CoA <-> 3 Hydroxyheptanoyl CoA  (cytosol)
   Genes: k141_199_24 or k141_77_76

55. 3 hydroxyacyl CoA dehydrogenase   3 oxoheptaryl CoA (HACD10i)
   3 Hydroxyheptanoyl CoA + Nicotinamide adenine dinucleotide -> 3 oxoheptanoyl CoA + H+ + Nicotinamide adenine dinucleotide - reduced  (cytosol)
   Genes: k141_77_76 or k141_92_39

56. Acetyl CoA C acyltransferase  3 oxoheptaryl CoA (KAT10)
   3 oxoheptanoyl CoA + Coenzyme A -> Acetyl-CoA + Pentanoyl-CoA  (cytosol)
   Genes: k141_122_125 or k141_77_75

57. Fatty acid CoA thioesterase  pentanoate (FACOAE50)
   H2O + Pentanoyl-CoA -> Coenzyme A + H+ + Pentanoate  (cytosol)
   Genes: k141_89_45

58. Fatty acid  CoA ligase  pentanoate (FACOAL50i)
   ATP + Coenzyme A + Pentanoate -> AMP + Diphosphate + Pentanoyl-CoA  (cytosol)
   Genes: k141_265_9

59. Fatty acid CoA thioesterase  heptanoate (FACOAE70)
   H2O + Heptanoyl-COA -> Coenzyme A + H+ + Heptanoate  (cytosol)
   Genes: k141_89_45

60. Acyl-CoA synthetase (7:0) (FACOAL_70_c)
   ATP + Coenzyme A + Heptanoate -> AMP + Heptanoyl-COA + Diphosphate  (cytosol)
   Genes: k141_265_9

61. Fatty acid  CoA ligase  nonanoic acid transport via vectoral Co A coupling (FACOAL90t2pp)
   ATP [cytosol] + Coenzyme A [cytosol] + H+ [periplasm] + Nonanoate [periplasm] -> AMP [cytosol] + H+ [cytosol] + Nonanoyl CoA [cytosol] + Diphosphate [cytosol]
   Genes: k141_202_96 or k141_265_9

62. Acyl CoA dehydrogenase  nonanoyl CoA (ACOAD11f)
   Flavin adenine dinucleotide oxidized + Nonanoyl CoA <-> Flavin adenine dinucleotide reduced + Nona 2 enoyl CoA + 2 H+  (cytosol)
   Genes: k141_232_37

63. 3 hydroxyacyl CoA dehydratase  3 hydroxynonanoyl CoA (ECOAH15)
   H2O + Nona 2 enoyl CoA <-> 3 Hydroxynonanoyl CoA  (cytosol)
   Genes: k141_199_24 or k141_77_76

64. 3 hydroxyacyl CoA dehydrogenase  3 oxononaryl CoA (HACD11i)
   3 Hydroxynonanoyl CoA + Nicotinamide adenine dinucleotide -> 3 Oxononanoyl CoA + H+ + Nicotinamide adenine dinucleotide - reduced  (cytosol)
   Genes: k141_77_76 or k141_92_39

65. Acetyl CoA C acyltransferase  3 oxononaryl CoA (KAT11)
   3 Oxononanoyl CoA + Coenzyme A -> Acetyl-CoA + Heptanoyl-COA  (cytosol)
   Genes: k141_122_125 or k141_77_75

66. Fatty acid CoA thioesterase  nonanoate (FACOAE90)
   H2O + Nonanoyl CoA -> Coenzyme A + H+ + Nonanoate  (cytosol)
   Genes: k141_89_45

67. Fatty acid  CoA ligase  nonanoic acid (FACOAL90i)
   ATP + Coenzyme A + Nonanoate -> AMP + Nonanoyl CoA + Diphosphate  (cytosol)
   Genes: k141_265_9

68. Fatty acid  CoA ligase  Phenyl decanoate transport via vectoral Co A coupling (FACOALP100t2pp)
   ATP [cytosol] + Coenzyme A [cytosol] + H+ [periplasm] + 10 Phenyldecanoic acid [periplasm] -> AMP [cytosol] + H+ [cytosol] + Phenyl Decanoyl CoA Phe C100CoA [cytosol] + Diphosphate [cytosol]
   Genes: k141_202_96 or k141_265_9

69. Acyl CoA dehydrogenase  Phenyldecanoyl CoA (ACOAD12f)
   Flavin adenine dinucleotide oxidized + Phenyl Decanoyl CoA Phe C100CoA + 2 H+ <-> Flavin adenine dinucleotide reduced + Phenyl deca 2 enoyl CoA  (cytosol)
   Genes: k141_232_37

70. 3 hydroxyacyl CoA dehydratase  3 hydroxyphenyldecanoyl CoA (ECOAH16)
   H2O + Phenyl deca 2 enoyl CoA <-> 3 Hydroxyphenyldecanoyl CoA  (cytosol)
   Genes: k141_199_24 or k141_77_76

71. 3 hydroxyacyl CoA dehydrogenase  3 oxophenydecanoyl CoA (HACD12i)
   3 Hydroxyphenyldecanoyl CoA + Nicotinamide adenine dinucleotide -> 3 Oxophenyldecanoyl CoA + H+ + Nicotinamide adenine dinucleotide - reduced  (cytosol)
   Genes: k141_77_76

72. Acetyl CoA C acyltransferase  3 oxophenyldecanoyl CoA (KAT12)
   3 Oxophenyldecanoyl CoA + Coenzyme A -> Acetyl-CoA + Phenyl Octanoyl CoA Phe C80CoA  (cytosol)
   Genes: k141_77_75

73. Acyl CoA dehydrogenase  Phenyloctanoyl CoA (ACOAD14f)
   Flavin adenine dinucleotide oxidized + Phenyl Octanoyl CoA Phe C80CoA + 2 H+ <-> Flavin adenine dinucleotide reduced + Phenyl octa 2 enoyl CoA  (cytosol)
   Genes: k141_232_37

74. 3 hydroxyacyl CoA dehydratase  3 hydroxyphenyloctanoyl CoA (ECOAH18)
   H2O + Phenyl octa 2 enoyl CoA <-> 3 Hydroxyphenyloctanoyl CoA  (cytosol)
   Genes: k141_199_24 or k141_77_76

75. 3 hydroxyacyl CoA dehydrogenase  3 oxophenyoctanoyl CoA (HACD14i)
   3 Hydroxyphenyloctanoyl CoA + Nicotinamide adenine dinucleotide -> 3 Oxophenyloctanoyl CoA + H+ + Nicotinamide adenine dinucleotide - reduced  (cytosol)
   Genes: k141_77_76

76. Acetyl CoA C acyltransferase  3 oxophenyloctanoyl CoA (KAT14)
   3 Oxophenyloctanoyl CoA + Coenzyme A -> Acetyl-CoA + Phenyl Hexanoyl CoA Phe C160CoA  (cytosol)
   Genes: k141_77_75

77. Acyl CoA dehydrogenase  Phenylhexanoyl CoA (ACOAD16f)
   Flavin adenine dinucleotide oxidized + Phenyl Hexanoyl CoA Phe C160CoA + 2 H+ <-> Flavin adenine dinucleotide reduced + Phenyl hexa 2 enoyl CoA  (cytosol)
   Genes: k141_232_37

78. 3 hydroxyacyl CoA dehydratase  3 hydroxyphenylhexanoyl CoA (ECOAH20)
   H2O + Phenyl hexa 2 enoyl CoA <-> 3 Hydroxyphenylhexanoyl CoA  (cytosol)
   Genes: k141_199_24 or k141_77_76

79. 3 hydroxyacyl CoA dehydrogenase  3 oxophenyhexanoyl CoA (HACD16i)
   3 Hydroxyphenylhexanoyl CoA + Nicotinamide adenine dinucleotide -> 3 Oxophenylhexanoyl CoA + H+ + Nicotinamide adenine dinucleotide - reduced  (cytosol)
   Genes: k141_77_76

80. Acetyl CoA C acyltransferase  3 oxophenylhexanoyl CoA (KAT16)
   3 Oxophenylhexanoyl CoA + Coenzyme A -> Acetyl-CoA + 4 Phenyl butyryl CoA Phe C4CoA  (cytosol)
   Genes: k141_77_75

81. Acyl CoA dehydrogenase  Phenylbutyryl CoA (ACOAD18f)
   Flavin adenine dinucleotide oxidized + 4 Phenyl butyryl CoA Phe C4CoA + 2 H+ <-> Flavin adenine dinucleotide reduced + 4 Phenyl but 2 enoyl CoA  (cytosol)
   Genes: k141_232_37

82. 3 hydroxyacyl CoA dehydratase  3 hydroxyphenylbutyryl CoA (ECOAH22)
   H2O + 4 Phenyl but 2 enoyl CoA <-> 3 Hydroxyphenylbutanoyl CoA  (cytosol)
   Genes: k141_199_24 or k141_77_76

83. 3 hydroxyacyl CoA dehydrogenase  3 oxophenybutyryl CoA (HACD18i)
   3 Hydroxyphenylbutanoyl CoA + Nicotinamide adenine dinucleotide -> 3 Oxophenylbutanoyl CoA + H+ + Nicotinamide adenine dinucleotide - reduced  (cytosol)
   Genes: k141_77_76

84. Acetyl CoA C acyltransferase  3 oxophenylbutyryl CoA (KAT18)
   3 Oxophenylbutanoyl CoA + Coenzyme A -> Acetyl-CoA + Phenylacetyl-CoA  (cytosol)
   Genes: k141_77_75

85. Fatty acid  CoA ligase  Phenyl pentanoate transport via vectoral Co A coupling (FACOALP50t2pp)
   ATP [cytosol] + Coenzyme A [cytosol] + H+ [periplasm] + 5 phenylvaleric acid [periplasm] -> AMP [cytosol] + H+ [cytosol] + Diphosphate [cytosol] + Phenyl Pentanoyl CoA Phe C50CoA [cytosol]
   Genes: k141_202_96 or k141_265_9

86. Acyl CoA dehydrogenase  Phenylpentanoyl CoA (ACOAD17f)
   Flavin adenine dinucleotide oxidized + Phenyl Pentanoyl CoA Phe C50CoA + 2 H+ <-> Flavin adenine dinucleotide reduced + Phenyl pent 2 enoyl CoA  (cytosol)
   Genes: k141_232_37

87. 3 hydroxyacyl CoA dehydratase  3 hydroxyphenylpentanoyl CoA (ECOAH21)
   H2O + Phenyl pent 2 enoyl CoA <-> 3 Hydroxyphenylpentanoyl CoA  (cytosol)
   Genes: k141_199_24 or k141_77_76

88. 3 hydroxyacyl CoA dehydrogenase  3 oxophenypentanoyl CoA (HACD17i)
   3 Hydroxyphenylpentanoyl CoA + Nicotinamide adenine dinucleotide -> 3 Oxophenylpentanoyl CoA + H+ + Nicotinamide adenine dinucleotide - reduced  (cytosol)
   Genes: k141_77_76

89. Acetyl CoA C acyltransferase  3 oxophenylpentaoyl CoA (KAT17)
   3 Oxophenylpentanoyl CoA + Coenzyme A -> Acetyl-CoA + 3 Phenyl propionyl CoA Phe C30 CoA  (cytosol)
   Genes: k141_77_75

90. Acyl CoA dehydrogenase  Phenylpropionyl CoA (ACOAD19f)
   Flavin adenine dinucleotide oxidized + 3 Phenyl propionyl CoA Phe C30 CoA + 2 H+ <-> Cinnamoyl CoA + Flavin adenine dinucleotide reduced  (cytosol)
   Genes: k141_232_37

91. Cinnamoyl CoA Hydrolase (CINNMCOAH)
   Cinnamoyl CoA + H2O -> Trans-Cinnamate + Coenzyme A + H+  (cytosol)

92. Fatty acid  CoA ligase  Phenyl hexanoate transport via vectoral Co A coupling (FACOALP60t2pp)
   ATP [cytosol] + Coenzyme A [cytosol] + H+ [periplasm] + 6 Phenylhexanoic acid [periplasm] -> AMP [cytosol] + H+ [cytosol] + Phenyl Hexanoyl CoA Phe C160CoA [cytosol] + Diphosphate [cytosol]
   Genes: k141_202_96 or k141_265_9

93. Fatty acid  CoA ligase  Phenyl heptanoate transport via vectoral Co A coupling (FACOALP70t2pp)
   ATP [cytosol] + Coenzyme A [cytosol] + H+ [periplasm] + 7 Phenylheptanoic acid [periplasm] -> AMP [cytosol] + H+ [cytosol] + Phenyl Heptanoyl CoA Phe C70CoA [cytosol] + Diphosphate [cytosol]
   Genes: k141_202_96 or k141_265_9

94. Acyl CoA dehydrogenase  Phenylheptanoyl CoA (ACOAD15f)
   Flavin adenine dinucleotide oxidized + Phenyl Heptanoyl CoA Phe C70CoA + 2 H+ <-> Flavin adenine dinucleotide reduced + Phenyl hepta 2 enoyl CoA  (cytosol)
   Genes: k141_232_37

95. 3 hydroxyacyl CoA dehydratase  3 hydroxyphenylheptanoyl CoA (ECOAH19)
   H2O + Phenyl hepta 2 enoyl CoA <-> 3 Hydroxyphenylheptanoyl CoA  (cytosol)
   Genes: k141_199_24 or k141_77_76

96. 3 hydroxyacyl CoA dehydrogenase  3 oxophenyheptanoyl CoA (HACD15i)
   3 Hydroxyphenylheptanoyl CoA + Nicotinamide adenine dinucleotide -> 3 Oxophenylheptanoyl CoA + H+ + Nicotinamide adenine dinucleotide - reduced  (cytosol)
   Genes: k141_77_76

97. Acetyl CoA C acyltransferase  3 oxophenylheptanoyl CoA (KAT15)
   3 Oxophenylheptanoyl CoA + Coenzyme A -> Acetyl-CoA + Phenyl Pentanoyl CoA Phe C50CoA  (cytosol)
   Genes: k141_77_75

98. Fatty acid  CoA ligase  Phenyl octanoate transport via vectoral Co A coupling (FACOALP80t2pp)
   ATP [cytosol] + Coenzyme A [cytosol] + H+ [periplasm] + 8 Phenyloctanoic acid [periplasm] -> AMP [cytosol] + H+ [cytosol] + Phenyl Octanoyl CoA Phe C80CoA [cytosol] + Diphosphate [cytosol]
   Genes: k141_202_96 or k141_265_9

99. Fatty acid  CoA ligase  Phenyl nonanoate transport via vectoral Co A coupling (FACOALP90t2pp)
   ATP [cytosol] + Coenzyme A [cytosol] + H+ [periplasm] + 9 Phenylnonanoic acid [periplasm] -> AMP [cytosol] + H+ [cytosol] + Phenyl nonanoyl CoA Phe C90CoA [cytosol] + Diphosphate [cytosol]
   Genes: k141_202_96 or k141_265_9

100. Acyl CoA dehydrogenase  Phenylnonanoyl CoA (ACOAD13f)
   Flavin adenine dinucleotide oxidized + Phenyl nonanoyl CoA Phe C90CoA + 2 H+ <-> Flavin adenine dinucleotide reduced + Phenyl nona 2 enoyl CoA  (cytosol)
   Genes: k141_232_37

101. 3 hydroxyacyl CoA dehydratase  3 hydroxyphenylnonanoyl CoA (ECOAH17)
   H2O + Phenyl nona 2 enoyl CoA <-> 3 Hydroxyphenylnonanoyl CoA  (cytosol)
   Genes: k141_199_24 or k141_77_76

102. 3 hydroxyacyl CoA dehydrogenase  3 oxophenynonanoyl CoA (HACD13i)
   3 Hydroxyphenylnonanoyl CoA + Nicotinamide adenine dinucleotide -> 3 Oxophenylnonanoyl CoA + H+ + Nicotinamide adenine dinucleotide - reduced  (cytosol)
   Genes: k141_77_76

103. Acetyl CoA C acyltransferase  3 oxophenylnonanoyl CoA (KAT13)
   3 Oxophenylnonanoyl CoA + Coenzyme A -> Acetyl-CoA + Phenyl Heptanoyl CoA Phe C70CoA  (cytosol)
   Genes: k141_77_75

104. Fatty acid  CoA ligase  6 acetylthiohexanoate transport via vectoral Co A coupling (FACOALT60t2pp)
   6 acetylthiohexanoic acid [periplasm] + ATP [cytosol] + Coenzyme A [cytosol] + H+ [periplasm] -> 6 Acetylthiohexanoyl CoA [cytosol] + AMP [cytosol] + H+ [cytosol] + Diphosphate [cytosol]
   Genes: k141_202_96 or k141_265_9

105. Acyl CoA dehydrogenase  6 acetylthiohexanoyl CoA (ACOAD20f)
   6 Acetylthiohexanoyl CoA + Flavin adenine dinucleotide oxidized + 2 H+ <-> 6 acetylthiohex 2 enoyl CoA + Flavin adenine dinucleotide reduced  (cytosol)
   Genes: k141_232_37

106. 3 hydroxyacyl CoA dehydratase  3 hydroxy 6 acetylthiohexanoyl CoA (ECOAH23)
   6 acetylthiohex 2 enoyl CoA + H2O <-> 3 Hydroxy 6 acetylthiohexanoyl CoA  (cytosol)
   Genes: k141_199_24 or k141_77_76

107. 3 hydroxyacyl CoA dehydrogenase  3 oxo 6acetylthiohexanoyl CoA (HACD19i)
   3 Hydroxy 6 acetylthiohexanoyl CoA + Nicotinamide adenine dinucleotide -> 3 Oxo 6 acetylthiohexanoyl CoA + H+ + Nicotinamide adenine dinucleotide - reduced  (cytosol)
   Genes: k141_77_76 or k141_92_39

108. Acetyl CoA C acyltransferase  3 oxo 6 acetylthiohexanoyl CoA (KAT19)
   3 Oxo 6 acetylthiohexanoyl CoA + Coenzyme A -> 4 Acetylthiobutanoyl CoA + Acetyl-CoA  (cytosol)
   Genes: k141_122_125 or k141_77_75

109. Acyl CoA dehydrogenase  4 acetylthiobutanoyl CoA (ACOAD21f)
   4 Acetylthiobutanoyl CoA + Flavin adenine dinucleotide oxidized + 2 H+ <-> 4 acetylthiobut 2 enoyl CoA + Flavin adenine dinucleotide reduced  (cytosol)
   Genes: k141_232_37

110. 3 hydroxyacyl CoA dehydratase  3 hydroxy 4 acetylthiobutanoyl CoA (ECOAH24)
   4 acetylthiobut 2 enoyl CoA + H2O <-> 3 Hydroxy 4 acetylthiobutanyl CoA  (cytosol)
   Genes: k141_199_24 or k141_77_76

111. 3 hydroxyacyl CoA dehydrogenase  3 oxo  11Z  octadecenyl CoA (HACD20i)
   3 hydroxy 11Z octadecenyl CoA + Nicotinamide adenine dinucleotide -> 3 oxo 11Z octadecenyl CoA + H+ + Nicotinamide adenine dinucleotide - reduced  (cytosol)
   Genes: k141_77_76 or k141_92_39

112. Acetyl CoA C acyltransferase  cis hexadec 9 enoyl CoA (KAT20)
   3 oxo 11Z octadecenyl CoA + Coenzyme A -> Acetyl-CoA + Hexadecenoyl-CoA (n-C16:1CoA)  (cytosol)
   Genes: k141_122_125 or k141_77_75

113. 3 hydroxyacyl CoA dehydrogenase  3 oxo  9Z  hexadecenyl CoA (HACD21i)
   S 3 hydroxy 9Z hexadecenyl CoA + Nicotinamide adenine dinucleotide -> 3 oxo 9Z hexadecenyl CoA + H+ + Nicotinamide adenine dinucleotide - reduced  (cytosol)
   Genes: k141_77_76 or k141_92_39

114. Acetyl CoA C acyltransferase  cis tetradec 7 enoyl CoA (KAT21)
   3 oxo 9Z hexadecenyl CoA + Coenzyme A -> Acetyl-CoA + Tetradecenoyl-CoA (n-C14:1CoA)  (cytosol)
   Genes: k141_122_125 or k141_77_75

115. 3 hydroxyacyl CoA dehydrogenase  3 oxo  7Z  tetradecenyl CoA (HACD22i)
   S 3 hydroxy 7Z tetradecenyl CoA + Nicotinamide adenine dinucleotide -> 3 oxo 7Z tetradecenyl CoA + H+ + Nicotinamide adenine dinucleotide - reduced  (cytosol)
   Genes: k141_77_76 or k141_92_39

116. Acetyl CoA C acyltransferase  cis dodedec 5 enoyl CoA  C121d5 (KAT22)
   3 oxo 7Z tetradecenyl CoA + Coenzyme A -> Acetyl-CoA + Cis dodedec 5 enoyl CoA  (cytosol)
   Genes: k141_122_125 or k141_77_75

117. 3 hydroxyacyl CoA dehydrogenase  3 oxo  5Z  dodedecenyl CoA (HACD23i)
   S 3 hydroxy 5Z dodedecenyl CoA + Nicotinamide adenine dinucleotide -> 3 oxo 5Z dodedecenyl CoA + H+ + Nicotinamide adenine dinucleotide - reduced  (cytosol)
   Genes: k141_77_76 or k141_92_39

118. Acetyl CoA C acyltransferase  cis dec 3 enoyl CoA  C101d3 (KAT23)
   3 oxo 5Z dodedecenyl CoA + Coenzyme A -> Acetyl-CoA + 1-decanoyl-CoA  (cytosol)
   Genes: k141_122_125 or k141_77_75

119. Decenyl coa cis trans isomerization  cis dec 3 enoyl CoA (23CTI1)
   1-decanoyl-CoA -> Trans-Dec-2-enoyl-CoA + H+  (cytosol)
   Genes: k141_77_76

120. 3 hydroxyacyl CoA dehydrogenase  3 oxo  9Z  octadecenyl CoA (HACD24i)
   S 3 hydroxy 9Z octadecenyl CoA + Nicotinamide adenine dinucleotide -> 3 oxo 9Z octadecenyl CoA + H+ + Nicotinamide adenine dinucleotide - reduced  (cytosol)
   Genes: k141_77_76 or k141_92_39

121. Acetyl CoA C acyltransferase  cis hexadec 7 enoyl CoA (KAT24)
   3 oxo 9Z octadecenyl CoA + Coenzyme A -> Acetyl-CoA + Cis hexadec 7 enoyl CoA  (cytosol)
   Genes: k141_122_125 or k141_77_75

122. 3 hydroxyacyl CoA dehydrogenase  3 oxo  7Z  hexadecenyl CoA (HACD25i)
   S 3 hydroxy 7Z hexadecenyl CoA + Nicotinamide adenine dinucleotide -> 3 oxo 7Z hexadecenyl CoA + H+ + Nicotinamide adenine dinucleotide - reduced  (cytosol)
   Genes: k141_77_76 or k141_92_39

123. Acetyl CoA C acyltransferase  cis tetradec 5 enoyl CoA (KAT25)
   3 oxo 7Z hexadecenyl CoA + Coenzyme A -> Acetyl-CoA + Cis tetradec 5 enoyl CoATetradecenoyl CoA n C141d5CoA  (cytosol)
   Genes: k141_122_125 or k141_77_75

124. 3 hydroxyacyl CoA dehydrogenase  3 oxo  5Z  tetradecenyl CoA (HACD26i)
   3-hydroxy-(5Z)-dodecenoyl-CoA + Nicotinamide adenine dinucleotide -> 3 oxo 5Z tetradecenyl CoA + H+ + Nicotinamide adenine dinucleotide - reduced  (cytosol)
   Genes: k141_77_76 or k141_92_39

125. Acetyl CoA C acyltransferase  cis dodedec 3 enoyl CoA  C121d3 (KAT26)
   3 oxo 5Z tetradecenyl CoA + Coenzyme A -> Acetyl-CoA + Cis dodedec 3 enoyl CoAdodedecenoyl CoA n C121d3CoA  (cytosol)
   Genes: k141_122_125 or k141_77_75

126. Dodecenyl coa cis trans isomerization  cis dodec 3 enoyl CoA (23CTI2)
   Cis dodedec 3 enoyl CoAdodedecenoyl CoA n C121d3CoA -> Trans-Dodec-2-enoyl-CoA  (cytosol)
   Genes: k141_77_76

127. 3 hydroxyacyl CoA dehydrogenase  3 oxo  6Z  octadecenyl CoA (HACD27i)
   S 3 hydroxy 6Z octadecenyl CoA + Nicotinamide adenine dinucleotide -> 3 oxo 6Z octadecenyl CoA + H+ + Nicotinamide adenine dinucleotide - reduced  (cytosol)
   Genes: k141_77_76 or k141_92_39

128. Acetyl CoA C acyltransferase  cis hexadec 4 enoyl CoA (KAT27)
   3 oxo 6Z octadecenyl CoA + Coenzyme A -> Acetyl-CoA + Cis hexadec 4 enoyl CoA  (cytosol)
   Genes: k141_122_125 or k141_77_75

129. 3 hydroxyacyl CoA dehydrogenase  3 oxo  4Z  hexadecenyl CoA (HACD28i)
   S 3 hydroxy 4Z hexadecenyl CoA + Nicotinamide adenine dinucleotide -> 3 oxo 4Z hexadecenyl CoA + H+ + Nicotinamide adenine dinucleotide - reduced  (cytosol)
   Genes: k141_77_76 or k141_92_39

130. Acetyl CoA C acyltransferase  cis tetradec 2 enoyl CoA (KAT28)
   3 oxo 4Z hexadecenyl CoA + Coenzyme A -> Acetyl-CoA + Cis tetradec 2 enoyl CoATetradecenoyl CoA n C141 2Z CoA  (cytosol)
   Genes: k141_122_125 or k141_77_75

131. Cis trans enoyl CoA isomerase  cis tetradec 2 enoyl CoA (CTI1)
   Cis tetradec 2 enoyl CoATetradecenoyl CoA n C141 2Z CoA <-> Trans-Tetradec-2-enoyl-CoA  (cytosol)

132. 3 hydroxyacyl CoA dehydrogenase  3 oxo  9Z 12Z  octadec dienyl CoA (HACD29i)
   S 3 hydroxy 9Z 12Z octadecedienyl CoA + Nicotinamide adenine dinucleotide -> 3 oxo 9Z 12Z octadec dienyl CoA + H+ + Nicotinamide adenine dinucleotide - reduced  (cytosol)
   Genes: k141_77_76 or k141_92_39

133. Acetyl CoA C acyltransferase  cis cis hexadec 7 10 dienoyl CoA (KAT29)
   3 oxo 9Z 12Z octadec dienyl CoA + Coenzyme A -> Acetyl-CoA + Cis cis hexadec 7 10 dienoyl CoA  (cytosol)
   Genes: k141_122_125 or k141_77_75

134. 3 hydroxyacyl CoA dehydrogenase  3 oxo  7Z 10Z  hexadec dienyl CoA (HACD30i)
   3-hydroxy-(7Z,10Z)-hexadecadienoyl-CoA + Nicotinamide adenine dinucleotide -> 3-oxo-(7Z,10Z)-hexadecadienoyl-CoA + H+ + Nicotinamide adenine dinucleotide - reduced  (cytosol)
   Genes: k141_77_76 or k141_92_39

135. Acetyl CoA C acyltransferase  cis cis tetradec 5 8 dienoyl CoA (KAT30)
   3-oxo-(7Z,10Z)-hexadecadienoyl-CoA + Coenzyme A -> Acetyl-CoA + Cis cis tetradec 5 8 dienoyl CoA  (cytosol)
   Genes: k141_122_125 or k141_77_75

136. 3 hydroxyacyl CoA dehydrogenase  3 oxo  5Z 8Z  tetradec dienyl CoA (HACD31i)
   S 3 hydroxy 5Z 8Z tetradecedienyl CoA + Nicotinamide adenine dinucleotide -> 3 oxo 5Z 8Z tetradec dienyl CoA + H+ + Nicotinamide adenine dinucleotide - reduced  (cytosol)
   Genes: k141_77_76 or k141_92_39

137. Acetyl CoA C acyltransferase  cis cis dodedec 3 6 dienoyl CoA (KAT31)
   3 oxo 5Z 8Z tetradec dienyl CoA + Coenzyme A -> Acetyl-CoA + Cis cis dodedec 3 6 dienoyl CoA  (cytosol)
   Genes: k141_122_125 or k141_77_75

138. Cis trans isomerization  cis trans isomerization  3Z 6Z dodec dienoyl CoA (23CTI3)
   Cis cis dodedec 3 6 dienoyl CoA -> Trans cis dodedec 2 6 dienoyl CoA  (cytosol)
   Genes: k141_77_76

139. 3 hydroxyacyl CoA dehydrogenase  3 oxo  6Z  dodedecenyl CoA (HACD32i)
   S 3 hydroxy 6Z dodedecenyl CoA + Nicotinamide adenine dinucleotide -> 3 oxo 6Z dodedecenyl CoA + H+ + Nicotinamide adenine dinucleotide - reduced  (cytosol)
   Genes: k141_77_76 or k141_92_39

140. Acetyl CoA C acyltransferase  4 cis decenoyl CoA (KAT32)
   3 oxo 6Z dodedecenyl CoA + Coenzyme A -> Acetyl-CoA + 4 cis decenoyl CoA  (cytosol)
   Genes: k141_122_125 or k141_77_75

141. 3 hydroxyacyl CoA dehydrogenase  3 oxo  4Z  decenyl CoA (HACD33i)
   3 Hydroxy 4Z decenoyl CoA + Nicotinamide adenine dinucleotide -> 3 oxo 4Z decenoyl CoA + H+ + Nicotinamide adenine dinucleotide - reduced  (cytosol)
   Genes: k141_77_76 or k141_92_39

Genes: k141_77_76, k141_105_14, k141_232_37, k141_199_24, k141_89_45, k141_185_20, k141_265_9, k141_45_25, k141_75_17, k141_202_96, k141_185_36, k141_199_26, k141_199_28, k141_39_9, k141_75_20, k141_62_50, k141_92_39, k141_122_125, k141_77_75